Pathway: Two-component system - Staphylococcus aureus CA-347 (MRSA)
KEGG pathway sauc02020
Organism: Staphylococcus aureus CA-347 (MRSA) (Prokaryotes > Bacteria > Bacilli > Staphylococcus)
Derived from the reference map by orthology, which does not show that the pathway is active here.
Class: Environmental Information Processing > Signal transduction

## Interactions and regulation (reference wiring, genes placed by orthology)
- Orthophosphate is linked to CA347_1684 [phoR] (relation type not given).
- CA347_1684 [phoR] activates phoP by phosphorylation.
- phoP induces expression of phoB.
- Potassium cation activates CA347_69 [kdpD].
- CA347_1260 [desK] activates CA347_1261 [desR] by phosphorylation.
- vraS activates vraR by phosphorylation.
- Oxygen is linked to srrB (relation type not given).
- srrB activates srrA by phosphorylation.
- srrA induces expression of ctaA.
- walK activates walR by phosphorylation.
- Oxygen is linked to nreB (relation type not given).
- nreB activates nreC by phosphorylation.
- nreC induces expression of CA347_2469 [narT], nreB, nreC, CA347_2478 [narG], narH and narI.
- Bacitracin is linked to CA347_2699 [braE] (relation type not given).
- saeS activates CA347_722 [saeR] by phosphorylation.
- Colistin sulfate/Polymyxin B is linked to the complex of CA347_675 [vraF] + CA347_676 [vraG] (relation type not given).
- CA347_676 [vraG] activates graS.
- CA347_1353 [arlS] activates CA347_1354 [arlR] by phosphorylation.
- CA347_267 [lytS] activates CA347_268 [lytT] by phosphorylation.
- CA347_268 [lytT] induces expression of CA347_269 [lrgA] and lrgB.
- CA347_2109 [agrD] is linked to CA347_2110 [agrC] via AIP-1/AIP-2/AIP-3.
- CA347_2110 [agrC] activates agrA by phosphorylation.
- D-Glucose 6-phosphate is linked to CA347_226 [hptA] (relation type not given).
- CA347_224 [hptR] induces expression of CA347_223 [uhpT].
- CA347_2699 [braE] activates CA347_2701 [braS].
- CA347_2701 [braS] activates CA347_2702 [braR] by phosphorylation.
- CA347_2702 [braR] induces expression of CA347_2699 [braE], CA347_2774 [bceA] and CA347_2775 [bceB].

## Genes
- CA347_1693: malate dehydrogenase (oxaloacetate-decarboxylating) [K00027; EC 1.1.1.38]
- CA347_2478: nitrate reductase / nitrite oxidoreductase, alpha subunit [K00370; EC 1.7.5.1, 1.7.99.-]
- narH (CA347_2477): nitrate reductase / nitrite oxidoreductase, beta subunit [K00371; EC 1.7.5.1, 1.7.99.-]
- narI (CA347_2475): nitrate reductase gamma subunit [K00374; EC 1.7.5.1, 1.7.99.-]
- CA347_1001: cytochrome bd ubiquinol oxidase subunit I [K00425; EC 7.1.1.7]
- CA347_1002: cytochrome bd ubiquinol oxidase subunit II [K00426; EC 7.1.1.7]
- thlA (CA347_367): acetyl-CoA acetyltransferase [K00626; EC 2.3.1.9]
- CA347_591: acetyl-CoA C-acetyltransferase [K00626; EC 2.3.1.9]
- phoB (CA347_2704): alkaline phosphatase 3 [K01077; EC 3.1.3.1]
- kdpA (CA347_2158): potassium-transporting ATPase potassium-binding subunit [K01546]
- kdpA (CA347_70): potassium-transporting ATPase potassium-binding subunit [K01546]
- kdpB (CA347_2157): potassium-transporting ATPase ATP-binding subunit [K01547; EC 7.2.2.6]
- kdpB (CA347_71): potassium-transporting ATPase ATP-binding subunit [K01547; EC 7.2.2.6]
- kdpC (CA347_2156): potassium-transporting ATPase KdpC subunit [K01548]
- kdpC (CA347_72): potassium-transporting ATPase KdpC subunit [K01548]
- CA347_176: UDP-N-acetylglucosamine 2-epimerase (non-hydrolysing) [K01791; EC 5.1.3.14]
- CA347_2190: UDP-N-acetylglucosamine 2-epimerase (non-hydrolysing) [K01791; EC 5.1.3.14]
- glnA (CA347_1226): glutamine synthetase, type I [K01915; EC 6.3.1.2]
- pstS (CA347_1325): phosphate transport system substrate-binding protein [K02040]
- ctaA (CA347_1030): heme A synthase [K02259; EC 1.17.99.9]
- dnaA (CA347_1): chromosomal replication initiator protein [K02313]
- wecC (CA347_175): UDP-N-acetyl-D-mannosaminuronic acid dehydrogenase [K02472; EC 1.1.1.336]
- dltA (CA347_853): D-alanine--poly(phosphoribitol) ligase, subunit 1 [K03367; EC 6.1.1.13]
- dltB (CA347_854): membrane protein involved in D-alanine export [K03739]
- dltD (CA347_856): D-alanine transfer protein [K03740]
- CA347_1718: serine protease Do [K04771; EC 3.4.21.107]
- CA347_269: holin-like protein [K05338]
- lrgB (CA347_270): holin-like protein LrgB [K05339]
- CA347_1684: two-component system, OmpR family, phosphate regulon sensor histidine kinase PhoR [K07636; EC 2.7.13.3]
- CA347_69: his Kinase A domain protein [K07646; EC 2.7.13.3]
- srrB (CA347_1488): two-component system, OmpR family, sensor histidine kinase ResE [K07651; EC 2.7.13.3]
- walK (CA347_21): two-component system, OmpR family, sensor histidine kinase VicK [K07652; EC 2.7.13.3]
- phoP (CA347_1685): two-component system, OmpR family, alkaline phosphatase synthesis response regulator PhoP [K07658]
- walR (CA347_20): two-component system, OmpR family, response regulator VicR [K07668]
- vraS (CA347_1972): two-component system, NarL family, vancomycin resistance sensor histidine kinase VraS [K07681; EC 2.7.13.3]
- nreB (CA347_2473): two-component system, NarL family, sensor histidine kinase NreB [K07683; EC 2.7.13.3]
- CA347_1261: two-component system, NarL family, response regulator DesR [K07693]
- vraR (CA347_1971): two-component system, NarL family, vancomycin resistance associated response regulator VraR [K07694]
- nreC (CA347_2472): two-component system, NarL family, response regulator NreC [K07696]
- CA347_267: two-component system, LytTR family, sensor histidine kinase LytS [K07704; EC 2.7.13.3]
- CA347_268: two-component system, LytTR family, response regulator LytT [K07705]
- CA347_2110: two-component system, LytTR family, sensor histidine kinase AgrC [K07706; EC 2.7.13.3]
- agrA (CA347_2111): two-component system, LytTR family, response regulator AgrA [K07707]
- srrA (CA347_1489): two-component system, OmpR family, response regulator ResD [K07775]
- CA347_1260: two-component system, NarL family, sensor histidine kinase DesK [K07778; EC 2.7.13.3]
- CA347_223: MFS transporter, OPA family, hexose phosphate transport protein UhpT [K07784]
- CA347_2109: AgrD protein [K07800]
- CA347_2108: accessory gene regulator B [K07813]
- CA347_2439: hemin transport system permease protein [K09813]
- CA347_2438: hemin transport system ATP-binding protein [K09814; EC 7.6.2.-]
- saeS (CA347_721): two-component system, OmpR family, sensor histidine kinase SaeS [K10681; EC 2.7.13.3]
- CA347_722: two-component system, OmpR family, response regulator SaeR [K10682]
- CA347_2469: MFS transporter, NNP family, putative nitrate transporter [K10850]
- CA347_2774: bacitracin transport system ATP-binding protein [K11631]
- CA347_2775: bacitracin transport system permease protein [K11632]
- dltC (CA347_855): D-alanine--poly(phosphoribitol) ligase, subunit 2 [K14188; EC 6.1.1.13]
- mprF (CA347_1297): phosphatidylglycerol lysyltransferase [K14205; EC 2.3.2.3]
- CA347_1353: two-component system, OmpR family, sensor histidine kinase ArlS [K18940; EC 2.7.13.3]
- CA347_1354: two-component system, OmpR family, response regulator ArlR [K18941]
- graS (CA347_674): two-component system, OmpR family, sensor histidine kinase GraS [K19077; EC 2.7.13.3]
- CA347_675: cationic antimicrobial peptide transport system ATP-binding protein [K19079]
- CA347_676: cationic antimicrobial peptide transport system permease protein [K19080]
- CA347_2701: two-component system, OmpR family, sensor histidine kinase BraS/BceS [K19081; EC 2.7.13.3]
- CA347_2702: two-component system, OmpR family, response regulator protein BraR/BceR [K19082]
- CA347_2699: bacitracin transport system permease protein [K19084]
- CA347_226: hexose phosphate transport regulatory protein HptA [K25211]
- CA347_224: two-component system, response regulator HptR [K25213]
- yfkJ (CA347_1968): low molecular weight protein-tyrosine phosphatase [K25307; EC 3.1.3.48]
